A KEGG organism pathway
Organism: Limnohabitans sp. TEGF004 (Prokaryotes > Bacteria > Betaproteobacteria > Limnohabitans)
Genes are placed on KEGG's reference pathway by orthology. The organism may not use every step.
Only part of this genome's gene assignments is listed here.

Reactions:
- 1D-myo-Inositol 3-phosphate => myo-Inositol. 1D-myo-Inositol 3-phosphate + H2O <=> myo-Inositol + Orthophosphate (R01187, EC 3.1.3.25). Catalysed by myo-inositol-1(or 4)-monophosphatase: suhB (LTEGF4_06990).
- Inositol 1-phosphate => myo-Inositol. Inositol 1-phosphate + H2O <=> myo-Inositol + Orthophosphate (R01185, EC 3.1.3.25). Catalysed by myo-inositol-1(or 4)-monophosphatase: suhB.
- 3-Oxopropanoate => Acetyl-CoA. 3-Oxopropanoate + CoA + NAD+ <=> Acetyl-CoA + CO2 + NADH + H+ (R00705, EC 1.2.1.18, 1.2.1.27). Catalysed by malonate-semialdehyde dehydrogenase (acetylating) / methylmalonate-semialdehyde dehydrogenase: LTEGF4_01160.
- 3-Oxopropanoate => Acetyl-CoA. 3-Oxopropanoate + CoA + NADP+ <=> Acetyl-CoA + CO2 + NADPH + H+ (R00706, EC 1.2.1.18). Catalysed by malonate-semialdehyde dehydrogenase (acetylating) / methylmalonate-semialdehyde dehydrogenase: LTEGF4_01160.
- Glycerone phosphate => D-Glyceraldehyde 3-phosphate. D-Glyceraldehyde 3-phosphate <=> Glycerone phosphate (R01015, EC 5.3.1.1). Catalysed by triosephosphate isomerase (TIM): tpiA (LTEGF4_07190).
- myo-Inositol 4-phosphate => myo-Inositol. myo-Inositol 4-phosphate + H2O <=> myo-Inositol + Orthophosphate (R01186, EC 3.1.3.25). Catalysed by myo-inositol-1(or 4)-monophosphatase: suhB.

The pathway described above: Inositol phosphate metabolism - Limnohabitans sp. TEGF004
KEGG pathway limt00562
Class: Metabolism > Carbohydrate metabolism
